Inositol Metabolism in an organism or community that the file does not name
Subsystem of T_maritima_iLJ478 (ankueken/network_reduction_by_balanced_complexes), a genome-scale metabolic model of an organism or community that the file does not name. It holds 4 reactions.
The model file names no subsystems; reactions are grouped by the subsystem or pathway that their identifiers have in BiGG, VMH, KEGG or MetaCyc, so a group may be only a fragment of its pathway.

- D-Glucose 6-phosphate => L-myo-Inositol 1-phosphate in the cytosol. Myo-Inositol-1-phosphate synthase, no gene assigned.
- CTP C9H12N3O14P3 + H+ + L-myo-Inositol 1-phosphate => CDP-Inositol + Diphosphate in the cytosol. CTP:Inositol-1-phosphate cytidylyltransferase, no gene assigned.
- CDP-Inositol + L-myo-Inositol 1-phosphate => CMP C9H12N3O8P + H+ + Phospho-di-myo-inositol 1,1' phosphate in the cytosol. Phospho-di-inositol-1-phosphate synthase, no gene assigned.
- H2O + Phospho-di-myo-inositol 1,1' phosphate => Di-myo-inositol 1,1' phosphate + Phosphate in the cytosol. Myo-inositol 1-phosphatase, no gene assigned.